2702.96 (emmamglass/bacterialvaginosis_interactions): Starch and sucrose metabolism
Organism: Gardnerella vaginalis
11 reactions and 27 genes.
The model file names no subsystems; reactions are grouped by the subsystem or pathway that their identifiers have in BiGG, VMH, KEGG or MetaCyc, so a group may be only a fragment of its pathway.
The model names genes by KEGG entries, such as bbrs:BS27_1898. These are probably homologs, not this organism's own genes.

- D-Glucoside + H2O ⇌ D-Glucose + ROH in the cytosol. D-Glucoside glucohydrolase (EC 3.2.1.21), encoded by bbrs:BS27_1898 or now:GBF35_11770 or pdo:PSDT_0013 or cej:GC089_06650 or bgx:ESN35_00490 or bsca:BBSC_0825 or bde:BDP_1657 or bde:BDP_2254 or noa:BKM31_32915 or rgn:RGna_12095 or bde:BDP_1676 or blf:BLIF_1964 or sij:SCIP_1053.
- CELB + H2O ⇌ 2 beta-D-Glucose in the cytosol. Cellobiose Glucohydrolase (EC 3.2.1.21), encoded by bbrs:BS27_1898 or now:GBF35_11770 or pdo:PSDT_0013 or cej:GC089_06650 or bgx:ESN35_00490 or bsca:BBSC_0825 or bde:BDP_1657 or bde:BDP_2254 or noa:BKM31_32915 or rgn:RGna_12095 or bde:BDP_1676 or blf:BLIF_1964 or sij:SCIP_1053.
- Brachiose + H2O ⇌ beta-D-Glucose + ALPHA-D-GLUCOSE in the cytosol. Isomaltose 6-alpha-D-glucanohydrolase (EC 3.2.1.10), encoded by blz:BLGT_09090.
- Maltose + H2O ⇌ 2 ALPHA-D-GLUCOSE in the cytosol. maltose glucohydrolase (EC 3.2.1.20), encoded by hor:Hore_19090 or gsr:GS3922_12440 or bks:BBKW_1915.
- H2O + Sucrose ⇌ FRUCTOSE + ALPHA-D-GLUCOSE in the cytosol. R06088 (EC 3.2.1.20, 3.2.1.26, 3.2.1.48), encoded by hor:Hore_19090 or bde:BDP_1603 or sij:SCIP_0430 or gsr:GS3922_12440 or bks:BBKW_1915.
- ATP + FRUCTOSE ⇌ ADP + H+ + 6-O-phosphonato-beta-D-fructofuranose in the cytosol. Hexokinase (EC 2.7.1.1, 2.7.1.4), encoded by btp:D805_0648.
- 6-Phosphosucrose + H2O ⇌ D-glucose-6-phosphate + D-Fructose in the cytosol. Beta-Fructofuranosidase (EC 3.2.1.26), encoded by bde:BDP_1603 or sij:SCIP_0430.
- Phosphate + Sucrose ⇌ D-Fructose + Glucose-1-phosphate in the cytosol. Sucrose:Phosphate Alpha-D-Glucosyltransferase (EC 2.4.1.7), encoded by btp:D805_0116.
- ATP + Glucose-1-phosphate → PPi + ADPglucose in the cytosol. Adenosine Diphosphate Glucose Pyrophosphorylase (EC 2.7.7.27), encoded by spat:A0O21_06085 or smc:SmuNN2025_0567.
- Amylose + Glucose-1-phosphate ⇌ Starch + Phosphate in the cytosol. 1,4-alpha-D-Glucan:orthophosphate alpha-D-glucosyltransferase (EC 2.4.1.1), encoded by sgg:SGGBAA2069_c07580 or sgg:SGGBAA2069_c07530.
- beta-D-Glucose 1-phosphate ⇌ beta-D-Glucose 6-phosphate in the cytosol. beta-D-Glucose 1-phosphate 1,6-phosphomutase (EC 5.4.2.6), encoded by eol:Emtol_1357 or aarg:Aargi30884_05980.

Genes: spat:A0O21_06085, smc:SmuNN2025_0567, bbrs:BS27_1898, now:GBF35_11770, pdo:PSDT_0013, cej:GC089_06650, bgx:ESN35_00490, bsca:BBSC_0825, bde:BDP_1657, bde:BDP_2254, noa:BKM31_32915, rgn:RGna_12095, bde:BDP_1676, blf:BLIF_1964, sij:SCIP_1053, hor:Hore_19090, gsr:GS3922_12440, bks:BBKW_1915, bde:BDP_1603, sij:SCIP_0430, btp:D805_0648, sgg:SGGBAA2069_c07580, sgg:SGGBAA2069_c07530, btp:D805_0116, eol:Emtol_1357, aarg:Aargi30884_05980, blz:BLGT_09090